Pseudomonas_aeruginosa_T38079_SEED_model (liaochen1988/Source_code_for_Pseudomonas_Metabolomics_Paper): Glycerophospholipid metabolism
Organism: Pseudomonas aeruginosa
9 reactions and 13 genes.
The model file names no subsystems; reactions are grouped by the subsystem or pathway that their identifiers have in BiGG, VMH, KEGG or MetaCyc, so a group may be only a fragment of its pathway.

reaction | equation | compartment | EC | gene rule | PMID
rxn02026_c0: Serine-phosphoethanolamine ethanolaminephosphohydrolase | H2O + Serine phosphoethanolamine ⇌ L-Serine + H+ + Phosphoethanolamine | cytosol_0 | 3.1.4.13 | fig|287.6628.peg.5777 | -
rxn01479_c0: CTP:ethanolamine-phosphate cytidylyltransferase | CTP + Phosphoethanolamine ⇌ PPi + CDPethanolamine | cytosol_0 | 2.7.7.14 | fig|287.6628.peg.5723 or fig|287.6628.peg.984 | -
rxn00758_c0: sn-Glycero-3-phosphocholine glycerophosphohydrolase | H2O + Glycerophosphocholine → H+ + Glycerol-3-phosphate + Choline | cytosol_0 | 3.1.4.2, 3.1.4.46 | fig|287.6628.peg.5591 or fig|287.6628.peg.2037 | -
rxn00612_c0: sn-Glycerol-3-phosphate:NADP+ 2-oxidoreductase | NADP + Glycerol-3-phosphate ⇌ NADPH + H+ + Glycerone-phosphate | cytosol_0 | 1.1.1.94 | fig|287.6628.peg.3771 or fig|287.6628.peg.3771 | -
rxn00611_c0: sn-Glycerol-3-phosphate:NAD+ 2-oxidoreductase | NAD + Glycerol-3-phosphate ⇌ NADH + H+ + Glycerone-phosphate | cytosol_0 | 1.1.1.8, 1.1.1.94 | fig|287.6628.peg.3771 or fig|287.6628.peg.3771 | -
rxn00616_c0: sn-Glycerol-3-phosphate:(acceptor) 2-oxidoreductase | FAD + H+ + Glycerol-3-phosphate ⇌ Glycerone-phosphate + FADH2 | cytosol_0 | 1.1.5.3, 1.1.99.5 | (fig|287.6628.peg.2001 or fig|287.6628.peg.1434) or fig|287.6628.peg.5802 | -
rxn06098_c0: Phosphatidylcholine:sterol O-acyltransferase | Sterol + Lecithin ⇌ 2-Lysolecithin + Steryl ester | cytosol_0 | 2.3.1.43 | fig|287.6628.peg.547 | -
rxn01073_c0: sn-Glycero-3-phosphoethanolamine glycerophosphohydrolase | H2O + Glycerophosphoethanolamine → H+ + Glycerol-3-phosphate + Aminoethanol | cytosol_0 | 3.1.4.2, 3.1.4.46 | fig|287.6628.peg.2037 or fig|287.6628.peg.5591 | -
rxn00539_c0: ethanolamine ammonia lyase acetaldehyde forming | Aminoethanol → NH3 + Acetaldehyde | cytosol_0 | 4.3.1.7 | fig|287.6628.peg.966 or fig|287.6628.peg.965 or fig|287.6628.peg.2433 | -